One subsystem of AGORA2 Blautia hydrogenotrophica DSM 10507, a genome-scale metabolic model of Blautia hydrogenotrophica DSM 10507, version 2.01: 10 reactions and 7 genes.

1. 5aizc decarboxylase, EC 4.1.1.21
   5-amino-1-(5-phospho-D-ribosyl)imidazole-4-carboxylate + H+ → 5-amino-1-(5-phospho-D-ribosyl)imidazole + CO2  (cytosol)
   Genes: 476272.5.peg.2060
   MetaNetX MNXR81638

2. adenosine hydrolase, EC 3.2.2.8
   Adenosine + H2O → Adenine + D-ribose  (cytosol)
   Genes: 476272.5.peg.3078
   MetaNetX MNXR68287

3. Purine-Nucleoside Phosphorylase (Deoxyadenosine), EC 2.4.2.1
   2-deoxyadenosine + phosphate ⇌ 2-Deoxy-D-ribose 1-phosphate + Adenine  (cytosol)
   Genes: 476272.5.peg.2166
   Rhea 27745; KEGG R02557; MetaNetX MNXR103344

4. Purine-Nucleoside Phosphorylase (Deoxyguanosine), EC 2.4.2.1, 2.4.2.4
   Deoxyguanosine + phosphate ⇌ 2-Deoxy-D-ribose 1-phosphate + Guanine  (cytosol)
   Genes: 476272.5.peg.2166
   Rhea 27741; KEGG R01969; MetaNetX MNXR103346

5. Purine-Nucleoside Phosphorylase (Deoxyinosine), EC 2.4.2.1, 2.4.2.4
   Deoxyinosine + phosphate ⇌ 2-Deoxy-D-ribose 1-phosphate + Hypoxanthine  (cytosol)
   Genes: 476272.5.peg.2166
   Rhea 27753; KEGG R02748; MetaNetX MNXR103348

6. Purine-Nucleoside Phosphorylase (Inosine), EC 2.4.2.1, 2.4.2.15
   Inosine + phosphate ⇌ Hypoxanthine + alpha-D-Ribose 1-phosphate  (cytosol)
   Genes: 476272.5.peg.2166
   Rhea 27649; KEGG R01863; MetaNetX MNXR103347

7. Purine-Nucleoside Phosphorylase (Guanosine), EC 2.4.2.1, 2.4.2.15
   Guanosine + phosphate ⇌ Guanine + alpha-D-Ribose 1-phosphate  (cytosol)
   Genes: 476272.5.peg.2166
   Rhea 13236; KEGG R02147; MetaNetX MNXR103345

8. 5-Nucleotidase (IMP), EC 3.1.3.5, 3.1.3.99
   H2O + IMP → Inosine + phosphate  (cytosol)
   Genes: 476272.5.peg.1854
   Rhea 27721; KEGG R01126; MetaNetX MNXR102030

9. xanthine phosphoribosyltransferase, EC 2.4.2.22, 2.4.2.8
   5-Phospho-alpha-D-ribose 1-diphosphate + Xanthine → Diphosphate + Xanthosine 5-phosphate  (cytosol)
   Genes: 476272.5.522.peg
   KEGG R02142; MetaNetX MNXR105243

10. Xanthine phosphoribosyltransferase, reversible, EC 2.4.2.22, 2.4.2.8
   Diphosphate + Xanthosine 5-phosphate ⇌ 5-Phospho-alpha-D-ribose 1-diphosphate + Xanthine  (cytosol)
   Genes: 476272.5.peg.2118 or 476272.5.peg.522
   MetaNetX MNXR70076

Genes: 476272.5.peg.2060, 476272.5.peg.3078, 476272.5.peg.1854, 476272.5.peg.2166, 476272.5.522.peg, 476272.5.peg.2118, 476272.5.peg.522

Subsystem: Purine catabolism